Glutamate Metabolism in Escherichia coli str. K-12 substr. MG1655
Subsystem of glycaerobicNH4 (SBRG/MetPath), a genome-scale metabolic model of Escherichia coli str. K-12 substr. MG1655. It holds 6 reactions and 11 genes.

reaction | equation | compartment | EC | gene rule | PMID
GLUNpp: Glutaminase | L-Glutamine + H2O => L-Glutamate + Ammonium | periplasm | 1.4.1.13, 1.4.7.1, 3.5.1.2 | ansB | -
GLNS: Glutamine synthetase | ATP + L-Glutamate + Ammonium => ADP + L-Glutamine + H+ + Phosphate | cytosol | 6.3.1.2 | glnA or puuA | -
GLUN: Glutaminase | L-Glutamine + H2O => L-Glutamate + Ammonium | cytosol | 1.4.1.13, 1.4.7.1, 3.5.1.2 | pabB or glsA or glsB | -
GLUDC: Glutamate Decarboxylase | L-Glutamate + H+ => 4-Aminobutanoate + CO2 | cytosol | 4.1.1.15 | gadA or gadB | -
GLUDy: Glutamate dehydrogenase (NADP) | L-Glutamate + H2O + NADP+ <=> 2-Oxoglutarate + H+ + NADPH + Ammonium | cytosol | 1.4.1.13, 1.4.1.3, 1.4.1.4 | gdhA | -
GLUSy: Glutamate synthase (NADPH) | 2-Oxoglutarate + L-Glutamine + H+ + NADPH => 2 L-Glutamate + NADP+ | cytosol | 1.4.1.13 | gltB and gltD | -